gapfilled_cpd15533_c0 (C-CoMP-STC/GEM-mit1002): Pyruvate metabolism
Organism: an organism or community that the file does not name
13 reactions and 16 genes.
The model file names no subsystems; reactions are grouped by the subsystem or pathway that their identifiers have in BiGG, VMH, KEGG or MetaCyc, so a group may be only a fragment of its pathway.

1. phosphate:oxaloacetate carboxy-lyase (adding phosphate;phosphoenolpyruvate-forming) (rxn00251_c0), EC 4.1.1.31
   Phosphate + Oxaloacetate + H+ ⇌ H2O + CO2 + Phosphoenolpyruvate  (cytosol)
   Genes: 3379

2. (S)-lactaldehyde:NAD+ oxidoreductase (rxn01053_c0), EC 1.2.1.-, 1.2.1.21, 1.2.1.22
   H2O + NAD + L-Lactaldehyde ⇌ NADH + 2 H+ + L-Lactate  (cytosol)
   Genes: 3191

3. (S)-Lactate:ferricytochrome-c 2-oxidoreductase (rxn00145_c0), EC 1.1.2.3
   2 Cytochrome c3+ + L-Lactate ⇌ Pyruvate + 2 H+ + 2 Cytochrome c2+  (cytosol)
   Genes: 3189 or 3602 or 3221

4. ATP:pyruvate,water phosphotransferase (rxn00147_c0), EC 2.7.9.2
   H2O + ATP + Pyruvate → Phosphate + AMP + Phosphoenolpyruvate + 3 H+  (cytosol)
   Genes: 1741

5. (R)-Lactate:NAD+ oxidoreductase (rxn00500_c0), EC 1.1.1.28
   NAD + D-Lactate ⇌ NADH + Pyruvate + H+  (cytosol)
   Genes: 3222 or 1895 or 2582

6. Acetyl-CoA:formate C-acetyltransferase (rxn00157_c0), EC 2.3.1.54
   Acetyl-CoA + Formate ⇌ CoA + Pyruvate  (cytosol)

7. lactate racemase (rxn01057_c0), EC 5.1.2.1
   L-Lactate ⇌ D-Lactate  (cytosol)

8. Acetyl phosphate phosphohydrolase (rxn00227_c0), EC 3.6.1.7
   H2O + Acetylphosphate → Phosphate + Acetate + H+  (cytosol)
   Genes: 272

9. (R)-S-Lactoylglutathione hydrolase (rxn01274_c0), EC 3.1.2.6
   H2O + (R)-S-Lactoylglutathione → GSH + H+ + D-Lactate  (cytosol)
   Genes: 2409

10. (R)-S-Lactoylglutathione methylglyoxal-lyase (isomerizing) (rxn01834_c0), EC 4.4.1.5
   (R)-S-Lactoylglutathione ⇌ GSH + 2-Oxopropanal  (cytosol)
   Genes: 1210 or 2828

11. acetyl-CoA:glyoxylate C-acetyltransferase (thioester-hydrolysing, carboxymethyl-forming) (rxn00330_c0), EC 2.3.3.9, 4.1.3.2
   H2O + Acetyl-CoA + Glyoxalate → CoA + H+ + L-Malate  (cytosol)
   Genes: 2735

12. (S)-malate:NAD+ oxidoreductase (decarboxylating) (rxn00159_c0), EC 1.1.1.38, 1.1.1.39
   NAD + L-Malate → NADH + CO2 + Pyruvate  (cytosol)
   Genes: 439

13. (S)-Malate:NADP+ oxidoreductase(oxaloacetate-decarboxylating) (rxn00161_c0), EC 1.1.1.40
   NADP + L-Malate → NADPH + CO2 + Pyruvate  (cytosol)
   Genes: 3548